1262813.0 (lanl/friendlyNets): Ubiquinone and other terpenoid-quinone biosynthesis
Organism: Clostridium sp. CAG:492
9 reactions.
The model file names no subsystems; reactions are grouped by the subsystem or pathway that their identifiers have in BiGG, VMH, KEGG or MetaCyc, so a group may be only a fragment of its pathway.

1. all-trans-octaprenyl-diphosphate:4-hydroxybenzoate 3-octaprenyltransferase (rxn03893_c0), EC 2.5.1.-, 2.5.1.39
   4-Hydroxybenzoate + Farnesylfarnesylgeraniol -> 3-Octaprenyl-4-hydroxybenzoate + PPi + H+  (cytosol)

2. Chorismate hydroxymutase (rxn01258_c0), EC 5.4.4.2, 5.4.99.6
   Chorismate -> Isochorismate  (cytosol)

3. 2-succinyl-5-enolpyruvyl-6-hydroxy-3-cyclohexene-1-carboxylate synthase (rxn11702_c0), EC 2.2.1.9
   Isochorismate + 2-Oxoglutarate + H+ -> CO2 + 2-Succinyl-5-enolpyruvyl-6-hydroxy-3-cyclohexene-1-carboxylate  (cytosol)

4. 2-succinyl-6-hydroxy-2,4-cyclohexadiene-1-carboxylate synthase (rxn11703_c0), EC 4.2.99.20
   2-Succinyl-5-enolpyruvyl-6-hydroxy-3-cyclohexene-1-carboxylate -> SHCHC + Pyruvate  (cytosol)

5. (1R,6R)-6-hydroxy-2-succinylcyclohexa-2,4-diene-1-carboxylate hydrolyase (2-succinylbenzoate-forming) (rxn02832_c0), EC 4.2.1.113
   SHCHC -> H2O + Succinylbenzoate  (cytosol)

6. O-Succinylbenzoate:CoA ligase (AMP-forming) (rxn02831_c0), EC 6.2.1.26
   Succinylbenzoate + ATP + CoA -> PPi + AMP + H+ + Succinylbenzoyl-CoA  (cytosol)

7. rxn03396 (rxn03396_c0), EC 1.14.13.-
   2-Octaprenyl-6-methoxyphenol + NADPH + O2 -> H2O + NADP + H+ + 2-Octaprenyl-6-methoxy-1,4-benzoquinone  (cytosol)

8. rxn03397_c0, EC 2.1.1.201
   2-Octaprenyl-6-methoxy-1,4-benzoquinone + S-Adenosyl-L-methionine -> 2-Octaprenyl-3-methyl-6-methoxy-1,4-benzoquinone + S-Adenosyl-homocysteine + H+  (cytosol)

9. 2-Octaprenyl-3-methyl-6-methoxy-1,4-benzoquinone ,NADPH2:oxygen oxidoreductase (rxn04139_c0), EC 1.14.13.-
   NADPH + O2 + H+ + 2-Octaprenyl-3-methyl-6-methoxy-1,4-benzoquinone -> 2-Octaprenyl-3-methyl-5-hydroxy-6-methoxy-1,4-benzoquinone + H2O + NADP  (cytosol)